Valine, leucine and isoleucine degradation in Lactobacillus bombicola
Subsystem of Lactobacillus bombicola strain R-53102 (Tjmoutinho/Lactobacillus), a genome-scale metabolic model of Lactobacillus bombicola. It holds 4 reactions and 2 genes.
The model file names no subsystems; reactions are grouped by the subsystem or pathway that their identifiers have in BiGG, VMH, KEGG or MetaCyc, so a group may be only a fragment of its pathway.

1. L-Isoleucine:2-oxoglutarate aminotransferase, EC 2.6.1.42
   2-Oxoglutarate + L-Isoleucine ⇌ L-Glutamate + 3MOP  (cytosol)
   Genes: 1505723_._3_._peg_._994

2. L-Valine:2-oxoglutarate aminotransferase, EC 2.6.1.42, 2.6.1.6
   2-Oxoglutarate + L-Valine ⇌ L-Glutamate + 3-Methyl-2-oxobutanoate  (cytosol)
   Genes: 1505723_._3_._peg_._994

3. L-Leucine:2-oxoglutarate aminotransferase, EC 2.6.1.42, 2.6.1.6, 2.6.1.67
   2-Oxoglutarate + L-Leucine ⇌ L-Glutamate + 4MOP  (cytosol)
   Genes: 1505723_._3_._peg_._994

4. acetyl-CoA:propanoyl-CoA 2-C-acetyltransferase, EC 2.3.1.16, 2.3.1.9
   Acetyl-CoA + Propionyl-CoA ⇌ CoA + 2-Methylacetoacetyl-CoA  (cytosol)
   Genes: 1505723_._3_._peg_._520

Genes: 1505723_._3_._peg_._994, 1505723_._3_._peg_._520